Cardiolipin Biosynthesis CL(18:1(11Z)/18:3(9Z,12Z,15Z)/20:5(5Z,8Z,11Z,14Z,17Z)/20:5(5Z,8Z,11Z,14Z,17Z)) (SMP0085195, PW086213)

Organism: Caenorhabditis elegans
Category: Metabolite Pathway / Metabolic

Description
Cardiolipin (CL) is an important component of the inner mitochondrial membrane where it constitutes about 20% of the total lipid composition. It is essential for the optimal function of numerous enzymes that are involved in mitochondrial energy metabolism (Wikipedia). Cardiolipin biosynthesis occurs mainly in the mitochondria, but there also exists an alternative synthesis route for CDP-diacylglycerol that takes place in the endoplasmic reticulum. This second route may supplement this pathway. All membrane-localized enzymes are coloured dark green in the image. First, dihydroxyacetone phosphate (or glycerone phosphate) from glycolysis is used by the cytosolic enzyme glycerol-3-phosphate dehydrogenase [NAD(+)] to synthesize sn-glycerol 3-phosphate. Second, the mitochondrial outer membrane enzyme glycerol-3-phosphate acyltransferase esterifies an acyl-group to the sn-1 position of sn-glycerol 3-phosphate to form 1-acyl-sn-glycerol 3-phosphate (lysophosphatidic acid or LPA). Third, the enzyme 1-acyl-sn-glycerol-3-phosphate acyltransferase converts LPA into phosphatidic acid (PA or 1,2-diacyl-sn-glycerol 3-phosphate) by esterifying an acyl-group to the sn-2 position of the glycerol backbone. PA is then transferred to the inner mitochondrial membrane to continue cardiolipin synthesis. Fourth, magnesium-dependent phosphatidate cytidylyltransferase catalyzes the conversion of PA into CDP-diacylglycerol. Fifth, CDP-diacylglycerol--glycerol-3-phosphate 3-phosphatidyltransferase synthesizes phosphatidylglycerophosphate (PGP). Sixth, phosphatidylglycerophosphatase and protein-tyrosine phosphatase dephosphorylates PGP to form phosphatidylglycerol (PG). Last, cardiolipin synthase catalyzes the synthesis of cardiolipin by transferring a phosphatidyl group from a second CDP-diacylglycerol to PG.

Steps
1. NADH + Dihydroxyacetone phosphate + Hydrogen Ion => NAD + Glycerol 3-phosphate; catalyst: Glycerol-3-phosphate dehydrogenase [NAD(+)], cytoplasmic (gpdh-2)
2. Glycerol 3-phosphate + cis-Vaccenoyl-CoA => Coenzyme A + LPA(18:1(11Z)/0:0); catalyst: Probable glycerol-3-phosphate acyltransferase, mitochondrial (acl-6)
3. alpha-Linolenoyl-CoA + LPA(18:1(11Z)/0:0) => Coenzyme A + PA(18:1(11Z)/18:3(9Z,12Z,15Z)); catalyst: Putative 1-acyl-sn-glycerol-3-phosphate acyltransferase acl-1 (acl-1)
4. Transport: PA(18:1(11Z)/18:3(9Z,12Z,15Z)) [Mitochondrial Outer Membrane] => PA(18:1(11Z)/18:3(9Z,12Z,15Z)) [Mitochondrial Inner Membrane]
5. Cytidine triphosphate + PA(18:1(11Z)/18:3(9Z,12Z,15Z)) => CDP-DG(18:1(11Z)/18:3(9Z,12Z,15Z)) + Pyrophosphate; catalyst: Phosphatidate cytidylyltransferase (cdgs-1); EC 2.7.7.41
6. CDP-DG(18:1(11Z)/18:3(9Z,12Z,15Z)) + Glycerol 3-phosphate => Cytidine monophosphate + PGP(18:1(11Z)/18:3(9Z,12Z,15Z)); catalyst: CDP-diacylglycerol--glycerol-3-phosphate 3-phosphatidyltransferase (pgs-1); EC 2.7.8.5
7. Water + PGP(18:1(11Z)/18:3(9Z,12Z,15Z)) => PG(18:1(11Z)/18:3(9Z,12Z,15Z)) + Phosphate; catalyst: Uncharacterized protein (F13D11.3)
8. PG(18:1(11Z)/18:3(9Z,12Z,15Z)) + CDP-DG(20:5(5Z,8Z,11Z,14Z,17Z)/20:5(5Z,8Z,11Z,14Z,17Z)) => Cytidine monophosphate + CL(18:1(11Z)/18:3(9Z,12Z,15Z)/20:5(5Z,8Z,11Z,14Z,17Z)/20:5(5Z,8Z,11Z,14Z,17Z)); catalyst: Probable cardiolipin synthase (CMP-forming) (crls-1)

Linked pathways
Glycolysis via Dihydroxyacetone phosphate

Proteins
Probable glycerol-3-phosphate dehydrogenase 2 (gpdh-2, P34517); Probable cardiolipin synthase (CMP-forming) (crls-1, O01916); Uncharacterized protein (F13D11.3, Q19388); CDP-diacylglycerol--glycerol-3-phosphate 3-phosphatidyltransferase (pgs-1, Q9BL79); Phosphatidate cytidylyltransferase (cdgs-1, P53439); Putative 1-acyl-sn-glycerol-3-phosphate acyltransferase acl-1 (acl-1, Q93841); Probable glycerol-3-phosphate acyltransferase, mitochondrial (acl-6, Q22949)

Metabolites
CDP-DG(18:1(11Z)/18:3(9Z,12Z,15Z)); CDP-DG(20:5(5Z,8Z,11Z,14Z,17Z)/20:5(5Z,8Z,11Z,14Z,17Z)); CL(18:1(11Z)/18:3(9Z,12Z,15Z)/20:5(5Z,8Z,11Z,14Z,17Z)/20:5(5Z,8Z,11Z,14Z,17Z)); Coenzyme A; Cytidine monophosphate; Cytidine triphosphate; Dihydroxyacetone phosphate; Glycerol 3-phosphate; Hydrogen Ion; LPA(18:1(11Z)/0:0); NAD; NADH; PA(18:1(11Z)/18:3(9Z,12Z,15Z)); PG(18:1(11Z)/18:3(9Z,12Z,15Z)); PGP(18:1(11Z)/18:3(9Z,12Z,15Z)); Phosphate; Pyrophosphate; Water; alpha-Linolenoyl-CoA; cis-Vaccenoyl-CoA

References
PMID 22409430, PMID 28978773, PMID 26121959, PMID 7906398, PMID 9851916, PMID 24449268